gluconeogenesis I in an organism or community that the file does not name
Subsystem of filtered-Reactions.tbl (DriesClose/Validation-PaRMMoSaHN), a genome-scale metabolic model of an organism or community that the file does not name. It holds 17 reactions and 11 genes.

1. (S)-Malate:NADP+ oxidoreductase(oxaloacetate-decarboxylating), EC 1.1.1.40
   NADP + L-Malate -> CO2 + Pyruvate + NADPH  (cytosol)
   Genes: KMAKEL_03275
   KEGG R00216; MetaNetX MNXR101443

2. oxaloacetate carboxy-lyase (pyruvate-forming), EC 1.1.1.40
   H+ + Oxaloacetate -> CO2 + Pyruvate  (cytosol)
   Genes: KMAKEL_21530 or KMAKEL_03275
   KEGG R00217; MetaNetX MNXR102097

3. ATP:oxaloacetate carboxy-lyase (transphosphorylating;phosphoenolpyruvate-forming), EC 4.1.1.49
   ATP + Oxaloacetate <-> CO2 + ADP + Phosphoenolpyruvate  (cytosol)
   Genes: KMAKEL_15920
   KEGG R00341; MetaNetX MNXR103099

4. 2-phospho-D-glycerate hydro-lyase (phosphoenolpyruvate-forming), EC 4.2.1.11
   2-Phospho-D-glycerate <-> H2O + Phosphoenolpyruvate  (cytosol)
   Genes: KMAKEL_01770 or KMAKEL_20325
   KEGG R00658; MetaNetX MNXR97932

5. D-glucose-6-phosphate aldose-ketose-isomerase, EC 5.3.1.9
   D-glucose-6-phosphate <-> D-fructose-6-phosphate  (cytosol)
   Genes: KMAKEL_10555
   KEGG R00771; MetaNetX MNXR106678

6. beta-D-Glucose 6-phosphate ketol-isomerase, EC 5.3.1.9
   beta-D-Glucose 6-phosphate <-> D-fructose-6-phosphate  (cytosol)
   Genes: KMAKEL_10555

7. D-fructose-1,6-bisphosphate D-glyceraldehyde-3-phosphate-lyase (glycerone-phosphate-forming), EC 4.1.2.13, 4.1.2.7
   D-fructose-1,6-bisphosphate <-> Glycerone-phosphate + Glyceraldehyde3-phosphate  (cytosol)
   Genes: KMAKEL_03410
   KEGG R01068; MetaNetX MNXR99459

8. D-glyceraldehyde-3-phosphate aldose-ketose-isomerase, EC 5.3.1.1
   Glyceraldehyde3-phosphate <-> Glycerone-phosphate  (cytosol)
   Genes: KMAKEL_15715
   KEGG R01015; MetaNetX MNXR104918

9. Sedoheptulose 1,7-bisphosphate D-glyceraldehyde-3-phosphate-lyase, EC 4.1.2.13, 4.1.2.7
   Sedoheptulose 1,7-bisphosphate <-> Glycerone-phosphate + D-Erythrose4-phosphate  (cytosol)
   Genes: KMAKEL_03410
   KEGG R01829; MetaNetX MNXR99461

10. D-Fructose 1-phosphate D-glyceraldehyde-3-phosphate-lyase, EC 4.1.2.13, 4.1.2.7
   D-fructose-1-phosphate <-> Glycerone-phosphate + D-Glyceraldehyde  (cytosol)
   Genes: KMAKEL_03410
   KEGG R02568; MetaNetX MNXR99460

11. beta-D-fructose-1,6-bisphosphate D-glyceraldehyde-3-phosphate-lyase (glycerone-phosphate-forming), EC 4.1.2.13, 4.1.2.7
   1,6-di-O-phosphonato-beta-D-fructofuranose <-> Glycerone-phosphate + Glyceraldehyde3-phosphate  (cytosol)
   Genes: KMAKEL_03410

12. D-Glyceraldehyde-3-phosphate:NAD+ oxidoreductase(phosphorylating), EC 1.2.1.12
   Phosphate + NAD + Glyceraldehyde3-phosphate <-> H+ + NADH + 1,3-Bisphospho-D-glycerate  (cytosol)
   Genes: KMAKEL_15705
   KEGG R01061; MetaNetX MNXR100040

13. ATP:3-phospho-D-glycerate 1-phosphotransferase, EC 2.7.2.3
   ATP + 3-Phosphoglycerate <-> ADP + 1,3-Bisphospho-D-glycerate  (cytosol)
   Genes: KMAKEL_15710
   KEGG R01512; MetaNetX MNXR102538

14. 2-Phospho-D-glycerate 2,3-phosphomutase, EC 5.4.2.12
   2-Phospho-D-glycerate <-> 3-Phosphoglycerate  (cytosol)
   Genes: KMAKEL_15750
   KEGG R01518; MetaNetX MNXR102547

15. alpha-D-Glucose 6-phosphate ketol-isomerase, EC 5.3.1.9
   D-glucose-6-phosphate <-> beta-D-Glucose 6-phosphate  (cytosol)
   Genes: KMAKEL_10555

16. 3-Phospho-D-erythronate hydro-lyase, EC 4.2.1.11
   3-Phospho-D-erythronate <-> H2O + Phosphoenol-4-deoxy-3-tetrulosonate  (cytosol)
   Genes: KMAKEL_01770 or KMAKEL_20325
   KEGG R04206; MetaNetX MNXR108733

17. alpha-D-Glucose 6-phosphate ketol-isomerase, EC 5.3.1.9
   6-O-phosphonato-alpha-D-glucopyranose <-> 6-O-phosphonato-beta-D-fructofuranose  (cytosol)
   Genes: KMAKEL_10555